One subsystem of AGORA2 Escherichia coli 2848050, a genome-scale metabolic model of Escherichia coli 2848050, version 2.01: 34 reactions and 44 genes.

1. acyl-CoA dehydrogenase (Isobutiryl-CoA), EC 1.3.8.1
   2 isobutyryl-CoA(4-) + O2 => 2 2-Methylprop-2-enoyl-CoA + 2 H2O  (cytosol)
   Genes: EC2848050_RS01075

2. L-2-aminohexanedioate:L-cysteine:L-valine ligase (AMP-forming, valine-inverting)
   L-2-aminoadipate(1-) + 3 ATP + L-cysteine + H2O + L-valine <=> 3 AMP + delta(L-2-Aminoadipyl)-L-cysteinyl-D-valine + 3 H+ + 3 Diphosphate  (cytosol)
   Genes: WP_001507895.1

3. (2S)-alpha-Leucine 2,3-aminomutase
   L-leucine <=> (3R)-beta-Leucine  (cytosol)
   Genes: EC2848050_RS12385

4. dihydroxy-acid dehydratase (2,3-dihydroxy-3-methylbutanoate), EC 4.2.1.9
   (R)-2,3-Dihydroxy-3-methylbutanoate => 3-methyl-2-oxobutanoate + H2O  (cytosol)
   Genes: 1116127.3.4108.peg

5. 3-methyl-2-oxobutanoate synthase, EC 2.3.3.13, 4.1.3.12
   3-Carboxy-3-hydroxy-4-methylpentanoate + CoA + H+ <=> 3-methyl-2-oxobutanoate + Acetyl-CoA + H2O  (cytosol)
   Genes: 1116127.3.71.peg

6. Valine Transaminase, EC 2.6.1.42, 2.6.1.6
   2-Oxoglutarate + L-valine <=> 3-methyl-2-oxobutanoate + L-glutamate  (cytosol)
   Genes: 1116127.3.4107_18.peg

7. Valine-pyruvate aminotransferase, reversible, EC 2.6.1.66
   Pyruvate + L-valine <=> 3-methyl-2-oxobutanoate + L-alanine  (cytosol)
   Genes: 1116127.3.3890.peg

8. Isoleucine Transaminase, EC 2.6.1.42
   2-Oxoglutarate + L-isoleucine <=> 3-methyl-2-oxopentanoate + L-glutamate  (cytosol)
   Genes: 1116127.3.4107_18.peg

9. 2-oxoisovalerate dehydrogenase (acylating; 3-methyl-2-oxopentanoate), EC 1.2.1.25
   3-methyl-2-oxopentanoate + CoA + NAD+ => 2-methylbutanoyl-CoA(4-) + CO2 + NADH  (cytosol)

10. (S)-2-methylbutanoyl-CoA:oxygen 2,3-oxidoreductase, EC 1.3.8.1
   2 2-methylbutanoyl-CoA(4-) + O2 => 2 2-methylcrotonoyl-CoA(4-) + 2 H2O  (cytosol)
   Genes: EC2848050_RS01075

11. Leucine Transaminase, EC 2.6.1.42, 2.6.1.6, 2.6.1.67
   2-Oxoglutarate + L-leucine <=> 4-methyl-2-oxopentanoate + L-glutamate  (cytosol)
   Genes: 1116127.3.4107_18.peg

12. 2-oxoisovalerate dehydrogenase (acylating; 4-methyl-2-oxopentaoate), EC 1.2.1.25
   4-methyl-2-oxopentanoate + CoA + NAD+ <=> CO2 + Isovaleryl-CoA + NADH  (cytosol)

13. 3 hydroxyisobutyrate dehydrogenase, EC 1.1.1.31
   3-hydroxy-2-methylpropanoate + NAD+ => 2-methyl-3-oxopropanoate + H+ + NADH  (cytosol)
   Genes: EC2848050_RS21330 or EC2848050_RS08200 or EC2848050_RS13020

14. (2R,3S)-3-methylmalate:NAD+ oxidoreductase
   D-erythro-3-Methylmalate + NAD+ => 2-Oxobutanoate + CO2 + NADH  (cytosol)
   Genes: 1116127.3.70.peg

15. (S)-2-Aceto-2-hydroxybutanoate pyruvate-lyase (carboxylating), EC 2.2.1.6
   2-Oxobutanoate + Hydroxy ethyl Thiamin diphosphate <=> (S)-2-Aceto-2-hydroxybutanoate + Thiamine diphosphate  (cytosol)
   Genes: 1116127.3.4011_7.peg or 1116127.3.4012_6.peg or 1116127.3.4105_6.peg or 1116127.3.4106_7.peg or 1116127.3.76_6.peg or 1116127.3.77_7.peg

16. (S)-2-Aceto-2-hydroxybutanoate isomerase, EC 1.1.1.86, 5.4.99.3
   (S)-2-Aceto-2-hydroxybutanoate <=> (R)-3-Hydroxy-3-methyl-2-oxopentanoate  (cytosol)
   Genes: (WP_001717047.1 or EC2848050_RS20950) or (EC2848050_RS20950 or WP_001717047.1)

17. (R)-2,3-Dihydroxy-3-methylpentanoate:NADP+ oxidoreductase, EC 1.1.1.86
   (R)-2,3-Dihydroxy-3-methylpentanoate + NADP+ <=> (R)-3-Hydroxy-3-methyl-2-oxopentanoate + H+ + NADPH  (cytosol)
   Genes: (EC2848050_RS20950 or WP_001717047.1) or (EC2848050_RS20950 or WP_001717047.1)

18. ketol-acid reductoisomerase (2-Acetolactate), EC 1.1.1.86
   (S)-2-Aceto-2-hydroxybutanoate + H+ + NADPH <=> (R)-2,3-Dihydroxy-3-methylpentanoate + NADP+  (cytosol)
   Genes: 1116127.3.4111.peg

19. Dihydroxy-acid dehydratase (2,3-dihydroxy-3-methylpentanoate), EC 4.2.1.9
   (R)-2,3-Dihydroxy-3-methylpentanoate => 3-methyl-2-oxopentanoate + H2O  (cytosol)
   Genes: 1116127.3.4108.peg

20. pyruvatethiamin diphosphate acetaldehydetransferase, EC 2.2.1.6
   H+ + Pyruvate + Thiamine diphosphate => CO2 + Hydroxy ethyl Thiamin diphosphate  (cytosol)
   Genes: ((EC2848050_RS17725 or EC2848050_RS20925 or WP_001716118.1 or EC2848050_RS20415 or EC2848050_RS00390) and (EC2848050_RS00385 or EC2848050_RS20920 or EC2848050_RS20420)) or (WP_000003820.1 or EC2848050_RS00570) or (WP_000168480.1 or WP_001387298.1)

21. 2-Acetolactate pyruvate-lyase (carboxylating), EC 2.2.1.6
   (S)-2-Acetolactate + Thiamine diphosphate <=> Hydroxy ethyl Thiamin diphosphate + Pyruvate  (cytosol)
   Genes: 1116127.3.4011_7.peg or 1116127.3.4012_6.peg or 1116127.3.4105_6.peg or 1116127.3.4106_7.peg or 1116127.3.76_6.peg or 1116127.3.77_7.peg

22. acetolactate synthase, EC 2.2.1.6
   H+ + 2 Pyruvate => (S)-2-Acetolactate + CO2  (cytosol)
   Genes: WP_001387298.1 or WP_000168480.1

23. (S)-2-Acetolactate isomerase, EC 5.4.99.3, 1.1.1.86
   (S)-2-Acetolactate <=> 2-Oxo-3-hydroxyisovalerate  (cytosol)
   Genes: 1116127.3.4111.peg

24. ketol-acid reductoisomerase (2,3-dihydroxy-3-methylbutanoate), EC 1.1.1.86
   (R)-2,3-Dihydroxy-3-methylbutanoate + NADP+ <=> 2-Oxo-3-hydroxyisovalerate + H+ + NADPH  (cytosol)
   Genes: 1116127.3.4111.peg

25. ketol-acid reductoisomerase (2,3-dihydroxy-3-methylbutanoate), EC 1.1.1.86
   (R)-2,3-Dihydroxy-3-methylbutanoate + NADP+ <=> (S)-2-Acetolactate + H+ + NADPH  (cytosol)
   Genes: 1116127.3.4111.peg

26. Lipoamide synthase, EC 1.2.4.1
   S-Acetyldihydrolipoamide + Thiamine diphosphate => Hydroxy ethyl Thiamin diphosphate + lipoamide  (cytosol)
   Genes: EC2848050_RS00570 or WP_000003820.1

27. 3-isopropylmalate dehydrogenase (EC 1.1.1.85)
   3-Carboxy-2-hydroxy-4-methylpentanoate + NAD+ <=> 3-Carboxy-4-methyl-2-oxopentanoate + H+ + NADH  (cytosol)
   Genes: 1116127.3.70.peg

28. 2-Oxo-4-methyl-3-carboxypentanoate decarboxylation, EC 1.1.1.85
   3-Carboxy-4-methyl-2-oxopentanoate + H+ => 4-methyl-2-oxopentanoate + CO2  (cytosol)

29. 3-isopropylmalate dehydratase, EC 4.2.1.33
   3-Carboxy-2-hydroxy-4-methylpentanoate <=> 2-Isopropylmaleate + H2O  (cytosol)
   Genes: 1116127.3.68_16.peg or 1116127.3.69_15.peg

30. 2-isopropylmalate hydratase, EC 4.2.1.33
   2-Isopropylmaleate + H2O <=> 3-Carboxy-3-hydroxy-4-methylpentanoate  (cytosol)
   Genes: 1116127.3.68_16.peg or 1116127.3.69_15.peg

31. 2-Methylacetyl-CoA thiolase, EC 2.3.1.16
   2-methylacetoacetyl-CoA(4-) + CoA => Acetyl-CoA + Propanoyl-CoA  (cytosol)
   Genes: EC2848050_RS13025 or EC2848050_RS21325 or WP_001666631.1 or EC2848050_RS08205 or WP_000438743.1

32. Methylmalonyl Coenzyme A Decarboxylase, EC 4.1.1.9
   H+ + (S)-methylmalonyl-CoA(5-) => CO2 + Propanoyl-CoA  (cytosol)
   Genes: EC2848050_RS16505 or WP_000122080.1

33. (2R,3S)-2-methylmalyl-CoA hydro-lyase (2-methylfumaryl-CoA-forming)
   L-erythro-3-Methylmalyl-CoA <=> H2O + H+ + Mesaconyl-CoA  (cytosol)
   Genes: WP_001717140.1 or EC2848050_RS13020 or EC2848050_RS21330

34. 3-oxoacid CoA-transferase (Succinyl-CoA: acetoacetate), EC 2.8.3.5
   Acetoacetate + Succinyl-CoA => Acetoacetyl-CoA + Succinate  (cytosol)
   Genes: EC2848050_RS08210 or EC2848050_RS08215

Genes: EC2848050_RS20950, WP_001717047.1, 1116127.3.71.peg, 1116127.3.4011_7.peg, 1116127.3.4012_6.peg, 1116127.3.4105_6.peg, 1116127.3.4106_7.peg, 1116127.3.76_6.peg, 1116127.3.77_7.peg, WP_001387298.1, WP_000168480.1, EC2848050_RS17725, EC2848050_RS20925, WP_001716118.1, EC2848050_RS20415, EC2848050_RS00390, EC2848050_RS00385, EC2848050_RS20920, EC2848050_RS20420, WP_000003820.1, EC2848050_RS00570, EC2848050_RS01075, WP_001507895.1, 1116127.3.4111.peg, EC2848050_RS12385, 1116127.3.4108.peg, EC2848050_RS21330, EC2848050_RS08200, EC2848050_RS13020, 1116127.3.4107_18.peg, 1116127.3.70.peg, 1116127.3.68_16.peg, 1116127.3.69_15.peg, EC2848050_RS13025, EC2848050_RS21325, WP_001666631.1, EC2848050_RS08205, WP_000438743.1, EC2848050_RS16505, WP_000122080.1, WP_001717140.1, EC2848050_RS08210, EC2848050_RS08215, 1116127.3.3890.peg

Subsystem: Valine, leucine, and isoleucine metabolism